Nitrogen metabolism in an organism or community that the file does not name
Subsystem of iGD1575_refined_model (diCenzo-GC/Tn-Core), a genome-scale metabolic model of an organism or community that the file does not name. It holds 7 reactions and 16 genes.
The model file names no subsystems; reactions are grouped by the subsystem or pathway that their identifiers have in BiGG, VMH, KEGG or MetaCyc, so a group may be only a fragment of its pathway.

1. Reduced azurin:oxygen oxidoreductase (rxn05890_c0), EC 1.7.2.1
   H2O + NO + Oxidized azurin <-> 2 H+ + Nitrite + Reduced azurin  (cytosol)
   Genes: sma1250
   Note: PROTEIN_ASSOCIATION:nirK;KEGG_RID:R00785;PROTEIN_CLASS:1.7.2.1

2. ammonium-hydroxide:NADP+ oxidoreductase (rxn00568_c0), EC 1.6.6.-, 1.7.1.15, 1.7.1.4
   5 H+ + 3 NADH + Nitrite -> 2 H2O + 3 NAD + NH3  (cytosol)
   Genes: smb20986 and smb20985 and smb20984
   Note: PROTEIN_ASSOCIATION:(narB and nirD and nirB);PROTEIN_CLASS:1.7.1.4

3. ammonium-hydroxide:NAD(P)+ oxidoreductase (rxn00569_c0), EC 1.7.1.4
   5 H+ + 3 NADPH + Nitrite -> 2 H2O + 3 NADP + NH3  (cytosol)
   Genes: smb20985 or smb20984
   Note: PROTEIN_ASSOCIATION:(nirD or nirB);PROTEIN_CLASS:1.7.1.4

4. Carbonic acid hydro-lyase (rxn00102_c0), EC 4.2.1.1
   H+ + H2CO3 <-> CO2 + H2O  (cytosol)
   Genes: smc04083
   Note: PROTEIN_ASSOCIATION:(cynT or cah);KEGG_RID:R00132;PROTEIN_CLASS:4.2.1.1

5. Nitrous-oxide:(acceptor) oxidoreductase (NO-forming) (rxn01806_c0), EC 1.7.1.14
   2 H+ + NADH + 2 NO <-> H2O + NAD + Nitrous oxide  (cytosol)
   Genes: sma1276 or sma1273
   Note: PROTEIN_ASSOCIATION:(norC or norB);KEGG_RID:R02492;PROTEIN_CLASS:1.7.99.7

6. carbamate hydro-lyase (rxn05064_c0), EC 3.5.1.110, 4.2.1.104
   2 H+ + Carbamate <-> CO2 + NH3  (cytosol)
   Genes: none (spontaneous)
   Note: PROTEIN_ASSOCIATION:Spontaneous;KEGG_RID:R07316;PROTEIN_CLASS:4.2.1.104

7. nitrogenase (rxn06874_c0), EC 1.18.6.1
   16 ATP + 16 H2O + N2 + 8 Reducedferredoxin -> 6 H+ + 16 ADP + 16 Phosphate + H2 + 8 Oxidizedferredoxin + 2 Fixed ammonia  (cytosol)
   Genes: sma0825 and sma0827 and sma0829 and sma0822 and sma0819 and sma1211 and sma1210 and sma0814 and sma0873
   Note: PROTEIN_ASSOCIATION:(nifH and nifD and nifK and fixA and fixB and fixG and fixH and nifB and nifN);KEGG_RID:R05185;PROTEIN_CLASS:1.18.6.1